BOFsensitivity_Pt (jdtibochab/sensitivityAnalysis): Triacylglycerol biosynthesis (part 9 of 11)
Organism: Phaeodactylum tricornutum CCAP 1055/1
1121 reactions and 6 genes.

834. Phospholipid: diacylglycerol acyltransferase (20:5(5Z,8Z,11Z,14Z,17Z)/20:5(5Z,8Z,11Z,14Z,17Z)/18:2(9Z,12Z))
   1,2-Diacyl-sn-glycerol(20:5(5Z,8Z,11Z,14Z,17Z)/20:5(5Z,8Z,11Z,14Z,17Z)) + Phosphatidylcholine(18:2(9Z,12Z)/18:2(9Z,12Z)) → 1-18:2(9Z,12Z)-2-lysophosphatidylcholine + Triacylglycerol (20:5(5Z,8Z,11Z,14Z,17Z)/20:5(5Z,8Z,11Z,14Z,17Z)/18:2(9Z,12Z))  (cytosol)
   Genes: PHATRDRAFT_49702

835. Phospholipid: diacylglycerol acyltransferase (20:5(5Z,8Z,11Z,14Z,17Z)/20:5(5Z,8Z,11Z,14Z,17Z)/18:2(9Z,12Z))
   1,2-Diacyl-sn-glycerol(20:5(5Z,8Z,11Z,14Z,17Z)/20:5(5Z,8Z,11Z,14Z,17Z)) + Phosphatidylcholine(18:1(9Z)/18:2(9Z,12Z)) → 1-18:1(9Z)-2-lysophosphatidylcholine + Triacylglycerol (20:5(5Z,8Z,11Z,14Z,17Z)/20:5(5Z,8Z,11Z,14Z,17Z)/18:2(9Z,12Z))  (cytosol)
   Genes: PHATRDRAFT_49702

836. Phospholipid: diacylglycerol acyltransferase (20:5(5Z,8Z,11Z,14Z,17Z)/20:5(5Z,8Z,11Z,14Z,17Z)/18:2(9Z,12Z))
   1,2-Diacyl-sn-glycerol(20:5(5Z,8Z,11Z,14Z,17Z)/20:5(5Z,8Z,11Z,14Z,17Z)) + Phosphatidylcholine(20:5(5Z,8Z,11Z,14Z,17Z)/18:2(9Z,12Z)) → 1-20:5(5Z,8Z,11Z,14Z,17Z)-2-lysophosphatidylcholine + Triacylglycerol (20:5(5Z,8Z,11Z,14Z,17Z)/20:5(5Z,8Z,11Z,14Z,17Z)/18:2(9Z,12Z))  (cytosol)
   Genes: PHATRDRAFT_49702

837. Phospholipid: diacylglycerol acyltransferase (20:5(5Z,8Z,11Z,14Z,17Z)/20:5(5Z,8Z,11Z,14Z,17Z)/18:2(9Z,12Z))
   1,2-Diacyl-sn-glycerol(20:5(5Z,8Z,11Z,14Z,17Z)/20:5(5Z,8Z,11Z,14Z,17Z)) + Phosphatidylcholine(22:6(4Z,7Z,10Z,13Z,16Z,19Z)/18:2(9Z,12Z)) → 1-22:6(4Z,7Z,10Z,13Z,16Z,19Z)-2-lysophosphatidylcholine + Triacylglycerol (20:5(5Z,8Z,11Z,14Z,17Z)/20:5(5Z,8Z,11Z,14Z,17Z)/18:2(9Z,12Z))  (cytosol)
   Genes: PHATRDRAFT_49702

838. Phospholipid: diacylglycerol acyltransferase (20:5(5Z,8Z,11Z,14Z,17Z)/20:5(5Z,8Z,11Z,14Z,17Z)/18:2(9Z,12Z))
   1,2-Diacyl-sn-glycerol(20:5(5Z,8Z,11Z,14Z,17Z)/20:5(5Z,8Z,11Z,14Z,17Z)) + Phosphatidylethanolamine(14:0/18:2(9Z,12Z)) → 1-Acyl-sn-glycero-3-phosphoethanolamine (n-C14:0) + Triacylglycerol (20:5(5Z,8Z,11Z,14Z,17Z)/20:5(5Z,8Z,11Z,14Z,17Z)/18:2(9Z,12Z))  (cytosol)
   Genes: PHATRDRAFT_49702

839. Phospholipid: diacylglycerol acyltransferase (20:5(5Z,8Z,11Z,14Z,17Z)/20:5(5Z,8Z,11Z,14Z,17Z)/18:2(9Z,12Z))
   1,2-Diacyl-sn-glycerol(20:5(5Z,8Z,11Z,14Z,17Z)/20:5(5Z,8Z,11Z,14Z,17Z)) + Phosphatidylethanolamine(16:0/18:2(9Z,12Z)) → 1-Acyl-sn-glycero-3-phosphoethanolamine (n-C16:0) + Triacylglycerol (20:5(5Z,8Z,11Z,14Z,17Z)/20:5(5Z,8Z,11Z,14Z,17Z)/18:2(9Z,12Z))  (cytosol)
   Genes: PHATRDRAFT_49702

840. Phospholipid: diacylglycerol acyltransferase (20:5(5Z,8Z,11Z,14Z,17Z)/20:5(5Z,8Z,11Z,14Z,17Z)/18:2(9Z,12Z))
   1,2-Diacyl-sn-glycerol(20:5(5Z,8Z,11Z,14Z,17Z)/20:5(5Z,8Z,11Z,14Z,17Z)) + Phosphatidylethanolamine(16:1(9Z)/18:2(9Z,12Z)) → 1-Acyl-sn-glycero-3-phosphoethanolamine (n-C16:1) + Triacylglycerol (20:5(5Z,8Z,11Z,14Z,17Z)/20:5(5Z,8Z,11Z,14Z,17Z)/18:2(9Z,12Z))  (cytosol)
   Genes: PHATRDRAFT_49702

841. Phospholipid: diacylglycerol acyltransferase (20:5(5Z,8Z,11Z,14Z,17Z)/20:5(5Z,8Z,11Z,14Z,17Z)/18:2(9Z,12Z))
   1,2-Diacyl-sn-glycerol(20:5(5Z,8Z,11Z,14Z,17Z)/20:5(5Z,8Z,11Z,14Z,17Z)) + Phosphatidylethanolamine(18:0/18:2(9Z,12Z)) → 1-Acyl-sn-glycero-3-phosphoethanolamine (n-C18:0) + Triacylglycerol (20:5(5Z,8Z,11Z,14Z,17Z)/20:5(5Z,8Z,11Z,14Z,17Z)/18:2(9Z,12Z))  (cytosol)
   Genes: PHATRDRAFT_49702

842. Phospholipid: diacylglycerol acyltransferase (20:5(5Z,8Z,11Z,14Z,17Z)/20:5(5Z,8Z,11Z,14Z,17Z)/18:2(9Z,12Z))
   1,2-Diacyl-sn-glycerol(20:5(5Z,8Z,11Z,14Z,17Z)/20:5(5Z,8Z,11Z,14Z,17Z)) + Phosphatidylethanolamine(18:2(9Z,12Z)/18:2(9Z,12Z)) → 1-18:2(9Z,12Z)-2-lysophosphatidylethanolamine + Triacylglycerol (20:5(5Z,8Z,11Z,14Z,17Z)/20:5(5Z,8Z,11Z,14Z,17Z)/18:2(9Z,12Z))  (cytosol)
   Genes: PHATRDRAFT_49702

843. Phospholipid: diacylglycerol acyltransferase (20:5(5Z,8Z,11Z,14Z,17Z)/20:5(5Z,8Z,11Z,14Z,17Z)/18:2(9Z,12Z))
   1,2-Diacyl-sn-glycerol(20:5(5Z,8Z,11Z,14Z,17Z)/20:5(5Z,8Z,11Z,14Z,17Z)) + Phosphatidylethanolamine(18:1(9Z)/18:2(9Z,12Z)) → 1-Acyl-sn-glycero-3-phosphoethanolamine (n-C18:1) + Triacylglycerol (20:5(5Z,8Z,11Z,14Z,17Z)/20:5(5Z,8Z,11Z,14Z,17Z)/18:2(9Z,12Z))  (cytosol)
   Genes: PHATRDRAFT_49702

844. Phospholipid: diacylglycerol acyltransferase (20:5(5Z,8Z,11Z,14Z,17Z)/20:5(5Z,8Z,11Z,14Z,17Z)/18:2(9Z,12Z))
   1,2-Diacyl-sn-glycerol(20:5(5Z,8Z,11Z,14Z,17Z)/20:5(5Z,8Z,11Z,14Z,17Z)) + Phosphatidylethanolamine(20:5(5Z,8Z,11Z,14Z,17Z)/18:2(9Z,12Z)) → 1-20:5(5Z,8Z,11Z,14Z,17Z)-2-lysophosphatidylethanolamine + Triacylglycerol (20:5(5Z,8Z,11Z,14Z,17Z)/20:5(5Z,8Z,11Z,14Z,17Z)/18:2(9Z,12Z))  (cytosol)
   Genes: PHATRDRAFT_49702

845. Phospholipid: diacylglycerol acyltransferase (20:5(5Z,8Z,11Z,14Z,17Z)/20:5(5Z,8Z,11Z,14Z,17Z)/18:2(9Z,12Z))
   1,2-Diacyl-sn-glycerol(20:5(5Z,8Z,11Z,14Z,17Z)/20:5(5Z,8Z,11Z,14Z,17Z)) + Phosphatidylethanolamine(22:6(4Z,7Z,10Z,13Z,16Z,19Z)/18:2(9Z,12Z)) → 1-22:6(4Z,7Z,10Z,13Z,16Z,19Z)-2-lysophosphatidylethanolamine + Triacylglycerol (20:5(5Z,8Z,11Z,14Z,17Z)/20:5(5Z,8Z,11Z,14Z,17Z)/18:2(9Z,12Z))  (cytosol)
   Genes: PHATRDRAFT_49702

846. Phospholipid: diacylglycerol acyltransferase (20:5(5Z,8Z,11Z,14Z,17Z)/20:5(5Z,8Z,11Z,14Z,17Z)/18:3(6Z,9Z,12Z))
   1,2-Diacyl-sn-glycerol(20:5(5Z,8Z,11Z,14Z,17Z)/20:5(5Z,8Z,11Z,14Z,17Z)) + Phosphatidylcholine(14:0/18:3(6Z,9Z,12Z)) → 1-14:0-2-lysophosphatidylcholine + Triacylglycerol (20:5(5Z,8Z,11Z,14Z,17Z)/20:5(5Z,8Z,11Z,14Z,17Z)/18:3(6Z,9Z,12Z))  (cytosol)
   Genes: PHATRDRAFT_49702

847. Phospholipid: diacylglycerol acyltransferase (20:5(5Z,8Z,11Z,14Z,17Z)/20:5(5Z,8Z,11Z,14Z,17Z)/18:3(6Z,9Z,12Z))
   1,2-Diacyl-sn-glycerol(20:5(5Z,8Z,11Z,14Z,17Z)/20:5(5Z,8Z,11Z,14Z,17Z)) + Phosphatidylcholine(16:0/18:3(6Z,9Z,12Z)) → 1-16:0-2-lysophosphatidylcholine + Triacylglycerol (20:5(5Z,8Z,11Z,14Z,17Z)/20:5(5Z,8Z,11Z,14Z,17Z)/18:3(6Z,9Z,12Z))  (cytosol)
   Genes: PHATRDRAFT_49702

848. Phospholipid: diacylglycerol acyltransferase (20:5(5Z,8Z,11Z,14Z,17Z)/20:5(5Z,8Z,11Z,14Z,17Z)/18:3(6Z,9Z,12Z))
   1,2-Diacyl-sn-glycerol(20:5(5Z,8Z,11Z,14Z,17Z)/20:5(5Z,8Z,11Z,14Z,17Z)) + Phosphatidylcholine(16:1(9Z)/18:3(6Z,9Z,12Z)) → 1-16:1(9Z)-2-lysophosphatidylcholine + Triacylglycerol (20:5(5Z,8Z,11Z,14Z,17Z)/20:5(5Z,8Z,11Z,14Z,17Z)/18:3(6Z,9Z,12Z))  (cytosol)
   Genes: PHATRDRAFT_49702

849. Phospholipid: diacylglycerol acyltransferase (20:5(5Z,8Z,11Z,14Z,17Z)/20:5(5Z,8Z,11Z,14Z,17Z)/18:3(6Z,9Z,12Z))
   1,2-Diacyl-sn-glycerol(20:5(5Z,8Z,11Z,14Z,17Z)/20:5(5Z,8Z,11Z,14Z,17Z)) + Phosphatidylcholine(18:0/18:3(6Z,9Z,12Z)) → 1-18:0-2-lysophosphatidylcholine + Triacylglycerol (20:5(5Z,8Z,11Z,14Z,17Z)/20:5(5Z,8Z,11Z,14Z,17Z)/18:3(6Z,9Z,12Z))  (cytosol)
   Genes: PHATRDRAFT_49702

850. Phospholipid: diacylglycerol acyltransferase (20:5(5Z,8Z,11Z,14Z,17Z)/20:5(5Z,8Z,11Z,14Z,17Z)/18:3(6Z,9Z,12Z))
   1,2-Diacyl-sn-glycerol(20:5(5Z,8Z,11Z,14Z,17Z)/20:5(5Z,8Z,11Z,14Z,17Z)) + Phosphatidylcholine(18:2(9Z,12Z)/18:3(6Z,9Z,12Z)) → 1-18:2(9Z,12Z)-2-lysophosphatidylcholine + Triacylglycerol (20:5(5Z,8Z,11Z,14Z,17Z)/20:5(5Z,8Z,11Z,14Z,17Z)/18:3(6Z,9Z,12Z))  (cytosol)
   Genes: PHATRDRAFT_49702

851. Phospholipid: diacylglycerol acyltransferase (20:5(5Z,8Z,11Z,14Z,17Z)/20:5(5Z,8Z,11Z,14Z,17Z)/18:3(6Z,9Z,12Z))
   1,2-Diacyl-sn-glycerol(20:5(5Z,8Z,11Z,14Z,17Z)/20:5(5Z,8Z,11Z,14Z,17Z)) + Phosphatidylcholine(18:1(9Z)/18:3(6Z,9Z,12Z)) → 1-18:1(9Z)-2-lysophosphatidylcholine + Triacylglycerol (20:5(5Z,8Z,11Z,14Z,17Z)/20:5(5Z,8Z,11Z,14Z,17Z)/18:3(6Z,9Z,12Z))  (cytosol)
   Genes: PHATRDRAFT_49702

852. Phospholipid: diacylglycerol acyltransferase (20:5(5Z,8Z,11Z,14Z,17Z)/20:5(5Z,8Z,11Z,14Z,17Z)/18:3(6Z,9Z,12Z))
   1,2-Diacyl-sn-glycerol(20:5(5Z,8Z,11Z,14Z,17Z)/20:5(5Z,8Z,11Z,14Z,17Z)) + Phosphatidylcholine(20:5(5Z,8Z,11Z,14Z,17Z)/18:3(6Z,9Z,12Z)) → 1-20:5(5Z,8Z,11Z,14Z,17Z)-2-lysophosphatidylcholine + Triacylglycerol (20:5(5Z,8Z,11Z,14Z,17Z)/20:5(5Z,8Z,11Z,14Z,17Z)/18:3(6Z,9Z,12Z))  (cytosol)
   Genes: PHATRDRAFT_49702

853. Phospholipid: diacylglycerol acyltransferase (20:5(5Z,8Z,11Z,14Z,17Z)/20:5(5Z,8Z,11Z,14Z,17Z)/18:3(6Z,9Z,12Z))
   1,2-Diacyl-sn-glycerol(20:5(5Z,8Z,11Z,14Z,17Z)/20:5(5Z,8Z,11Z,14Z,17Z)) + Phosphatidylcholine(22:6(4Z,7Z,10Z,13Z,16Z,19Z)/18:3(6Z,9Z,12Z)) → 1-22:6(4Z,7Z,10Z,13Z,16Z,19Z)-2-lysophosphatidylcholine + Triacylglycerol (20:5(5Z,8Z,11Z,14Z,17Z)/20:5(5Z,8Z,11Z,14Z,17Z)/18:3(6Z,9Z,12Z))  (cytosol)
   Genes: PHATRDRAFT_49702

854. Phospholipid: diacylglycerol acyltransferase (20:5(5Z,8Z,11Z,14Z,17Z)/20:5(5Z,8Z,11Z,14Z,17Z)/18:3(6Z,9Z,12Z))
   1,2-Diacyl-sn-glycerol(20:5(5Z,8Z,11Z,14Z,17Z)/20:5(5Z,8Z,11Z,14Z,17Z)) + Phosphatidylethanolamine(14:0/18:3(6Z,9Z,12Z)) → 1-Acyl-sn-glycero-3-phosphoethanolamine (n-C14:0) + Triacylglycerol (20:5(5Z,8Z,11Z,14Z,17Z)/20:5(5Z,8Z,11Z,14Z,17Z)/18:3(6Z,9Z,12Z))  (cytosol)
   Genes: PHATRDRAFT_49702

855. Phospholipid: diacylglycerol acyltransferase (20:5(5Z,8Z,11Z,14Z,17Z)/20:5(5Z,8Z,11Z,14Z,17Z)/18:3(6Z,9Z,12Z))
   1,2-Diacyl-sn-glycerol(20:5(5Z,8Z,11Z,14Z,17Z)/20:5(5Z,8Z,11Z,14Z,17Z)) + Phosphatidylethanolamine(16:0/18:3(6Z,9Z,12Z)) → 1-Acyl-sn-glycero-3-phosphoethanolamine (n-C16:0) + Triacylglycerol (20:5(5Z,8Z,11Z,14Z,17Z)/20:5(5Z,8Z,11Z,14Z,17Z)/18:3(6Z,9Z,12Z))  (cytosol)
   Genes: PHATRDRAFT_49702

856. Phospholipid: diacylglycerol acyltransferase (20:5(5Z,8Z,11Z,14Z,17Z)/20:5(5Z,8Z,11Z,14Z,17Z)/18:3(6Z,9Z,12Z))
   1,2-Diacyl-sn-glycerol(20:5(5Z,8Z,11Z,14Z,17Z)/20:5(5Z,8Z,11Z,14Z,17Z)) + Phosphatidylethanolamine(16:1(9Z)/18:3(6Z,9Z,12Z)) → 1-Acyl-sn-glycero-3-phosphoethanolamine (n-C16:1) + Triacylglycerol (20:5(5Z,8Z,11Z,14Z,17Z)/20:5(5Z,8Z,11Z,14Z,17Z)/18:3(6Z,9Z,12Z))  (cytosol)
   Genes: PHATRDRAFT_49702

857. Phospholipid: diacylglycerol acyltransferase (20:5(5Z,8Z,11Z,14Z,17Z)/20:5(5Z,8Z,11Z,14Z,17Z)/18:3(6Z,9Z,12Z))
   1,2-Diacyl-sn-glycerol(20:5(5Z,8Z,11Z,14Z,17Z)/20:5(5Z,8Z,11Z,14Z,17Z)) + Phosphatidylethanolamine(18:0/18:3(6Z,9Z,12Z)) → 1-Acyl-sn-glycero-3-phosphoethanolamine (n-C18:0) + Triacylglycerol (20:5(5Z,8Z,11Z,14Z,17Z)/20:5(5Z,8Z,11Z,14Z,17Z)/18:3(6Z,9Z,12Z))  (cytosol)
   Genes: PHATRDRAFT_49702

858. Phospholipid: diacylglycerol acyltransferase (20:5(5Z,8Z,11Z,14Z,17Z)/20:5(5Z,8Z,11Z,14Z,17Z)/18:3(6Z,9Z,12Z))
   1,2-Diacyl-sn-glycerol(20:5(5Z,8Z,11Z,14Z,17Z)/20:5(5Z,8Z,11Z,14Z,17Z)) + Phosphatidylethanolamine(18:2(9Z,12Z)/18:3(6Z,9Z,12Z)) → 1-18:2(9Z,12Z)-2-lysophosphatidylethanolamine + Triacylglycerol (20:5(5Z,8Z,11Z,14Z,17Z)/20:5(5Z,8Z,11Z,14Z,17Z)/18:3(6Z,9Z,12Z))  (cytosol)
   Genes: PHATRDRAFT_49702

859. Phospholipid: diacylglycerol acyltransferase (20:5(5Z,8Z,11Z,14Z,17Z)/20:5(5Z,8Z,11Z,14Z,17Z)/18:3(6Z,9Z,12Z))
   1,2-Diacyl-sn-glycerol(20:5(5Z,8Z,11Z,14Z,17Z)/20:5(5Z,8Z,11Z,14Z,17Z)) + Phosphatidylethanolamine(18:1(9Z)/18:3(6Z,9Z,12Z)) → 1-Acyl-sn-glycero-3-phosphoethanolamine (n-C18:1) + Triacylglycerol (20:5(5Z,8Z,11Z,14Z,17Z)/20:5(5Z,8Z,11Z,14Z,17Z)/18:3(6Z,9Z,12Z))  (cytosol)
   Genes: PHATRDRAFT_49702

860. Phospholipid: diacylglycerol acyltransferase (20:5(5Z,8Z,11Z,14Z,17Z)/20:5(5Z,8Z,11Z,14Z,17Z)/18:3(6Z,9Z,12Z))
   1,2-Diacyl-sn-glycerol(20:5(5Z,8Z,11Z,14Z,17Z)/20:5(5Z,8Z,11Z,14Z,17Z)) + Phosphatidylethanolamine(20:5(5Z,8Z,11Z,14Z,17Z)/18:3(6Z,9Z,12Z)) → 1-20:5(5Z,8Z,11Z,14Z,17Z)-2-lysophosphatidylethanolamine + Triacylglycerol (20:5(5Z,8Z,11Z,14Z,17Z)/20:5(5Z,8Z,11Z,14Z,17Z)/18:3(6Z,9Z,12Z))  (cytosol)
   Genes: PHATRDRAFT_49702

861. Phospholipid: diacylglycerol acyltransferase (20:5(5Z,8Z,11Z,14Z,17Z)/20:5(5Z,8Z,11Z,14Z,17Z)/18:3(6Z,9Z,12Z))
   1,2-Diacyl-sn-glycerol(20:5(5Z,8Z,11Z,14Z,17Z)/20:5(5Z,8Z,11Z,14Z,17Z)) + Phosphatidylethanolamine(22:6(4Z,7Z,10Z,13Z,16Z,19Z)/18:3(6Z,9Z,12Z)) → 1-22:6(4Z,7Z,10Z,13Z,16Z,19Z)-2-lysophosphatidylethanolamine + Triacylglycerol (20:5(5Z,8Z,11Z,14Z,17Z)/20:5(5Z,8Z,11Z,14Z,17Z)/18:3(6Z,9Z,12Z))  (cytosol)
   Genes: PHATRDRAFT_49702

862. Phospholipid: diacylglycerol acyltransferase (20:5(5Z,8Z,11Z,14Z,17Z)/20:5(5Z,8Z,11Z,14Z,17Z)/22:6(4Z,7Z,10Z,13Z,16Z,19Z))
   1,2-Diacyl-sn-glycerol(20:5(5Z,8Z,11Z,14Z,17Z)/20:5(5Z,8Z,11Z,14Z,17Z)) + Phosphatidylcholine(14:0/22:6(4Z,7Z,10Z,13Z,16Z,19Z)) → 1-14:0-2-lysophosphatidylcholine + Triacylglycerol (20:5(5Z,8Z,11Z,14Z,17Z)/20:5(5Z,8Z,11Z,14Z,17Z)/22:6(4Z,7Z,10Z,13Z,16Z,19Z))  (cytosol)
   Genes: PHATRDRAFT_49702

863. Phospholipid: diacylglycerol acyltransferase (20:5(5Z,8Z,11Z,14Z,17Z)/20:5(5Z,8Z,11Z,14Z,17Z)/22:6(4Z,7Z,10Z,13Z,16Z,19Z))
   1,2-Diacyl-sn-glycerol(20:5(5Z,8Z,11Z,14Z,17Z)/20:5(5Z,8Z,11Z,14Z,17Z)) + Phosphatidylcholine(16:0/22:6(4Z,7Z,10Z,13Z,16Z,19Z)) → 1-16:0-2-lysophosphatidylcholine + Triacylglycerol (20:5(5Z,8Z,11Z,14Z,17Z)/20:5(5Z,8Z,11Z,14Z,17Z)/22:6(4Z,7Z,10Z,13Z,16Z,19Z))  (cytosol)
   Genes: PHATRDRAFT_49702

864. Phospholipid: diacylglycerol acyltransferase (20:5(5Z,8Z,11Z,14Z,17Z)/20:5(5Z,8Z,11Z,14Z,17Z)/22:6(4Z,7Z,10Z,13Z,16Z,19Z))
   1,2-Diacyl-sn-glycerol(20:5(5Z,8Z,11Z,14Z,17Z)/20:5(5Z,8Z,11Z,14Z,17Z)) + Phosphatidylcholine(16:1(9Z)/22:6(4Z,7Z,10Z,13Z,16Z,19Z)) → 1-16:1(9Z)-2-lysophosphatidylcholine + Triacylglycerol (20:5(5Z,8Z,11Z,14Z,17Z)/20:5(5Z,8Z,11Z,14Z,17Z)/22:6(4Z,7Z,10Z,13Z,16Z,19Z))  (cytosol)
   Genes: PHATRDRAFT_49702

865. Phospholipid: diacylglycerol acyltransferase (20:5(5Z,8Z,11Z,14Z,17Z)/20:5(5Z,8Z,11Z,14Z,17Z)/22:6(4Z,7Z,10Z,13Z,16Z,19Z))
   1,2-Diacyl-sn-glycerol(20:5(5Z,8Z,11Z,14Z,17Z)/20:5(5Z,8Z,11Z,14Z,17Z)) + Phosphatidylcholine(18:0/22:6(4Z,7Z,10Z,13Z,16Z,19Z)) → 1-18:0-2-lysophosphatidylcholine + Triacylglycerol (20:5(5Z,8Z,11Z,14Z,17Z)/20:5(5Z,8Z,11Z,14Z,17Z)/22:6(4Z,7Z,10Z,13Z,16Z,19Z))  (cytosol)
   Genes: PHATRDRAFT_49702

866. Phospholipid: diacylglycerol acyltransferase (20:5(5Z,8Z,11Z,14Z,17Z)/20:5(5Z,8Z,11Z,14Z,17Z)/22:6(4Z,7Z,10Z,13Z,16Z,19Z))
   1,2-Diacyl-sn-glycerol(20:5(5Z,8Z,11Z,14Z,17Z)/20:5(5Z,8Z,11Z,14Z,17Z)) + Phosphatidylcholine(18:1(9Z)/22:6(4Z,7Z,10Z,13Z,16Z,19Z)) → 1-18:1(9Z)-2-lysophosphatidylcholine + Triacylglycerol (20:5(5Z,8Z,11Z,14Z,17Z)/20:5(5Z,8Z,11Z,14Z,17Z)/22:6(4Z,7Z,10Z,13Z,16Z,19Z))  (cytosol)
   Genes: PHATRDRAFT_49702

867. Phospholipid: diacylglycerol acyltransferase (20:5(5Z,8Z,11Z,14Z,17Z)/20:5(5Z,8Z,11Z,14Z,17Z)/22:6(4Z,7Z,10Z,13Z,16Z,19Z))
   1,2-Diacyl-sn-glycerol(20:5(5Z,8Z,11Z,14Z,17Z)/20:5(5Z,8Z,11Z,14Z,17Z)) + Phosphatidylcholine(20:5(5Z,8Z,11Z,14Z,17Z)/22:6(4Z,7Z,10Z,13Z,16Z,19Z)) → 1-20:5(5Z,8Z,11Z,14Z,17Z)-2-lysophosphatidylcholine + Triacylglycerol (20:5(5Z,8Z,11Z,14Z,17Z)/20:5(5Z,8Z,11Z,14Z,17Z)/22:6(4Z,7Z,10Z,13Z,16Z,19Z))  (cytosol)
   Genes: PHATRDRAFT_49702

868. Phospholipid: diacylglycerol acyltransferase (20:5(5Z,8Z,11Z,14Z,17Z)/20:5(5Z,8Z,11Z,14Z,17Z)/22:6(4Z,7Z,10Z,13Z,16Z,19Z))
   1,2-Diacyl-sn-glycerol(20:5(5Z,8Z,11Z,14Z,17Z)/20:5(5Z,8Z,11Z,14Z,17Z)) + Phosphatidylcholine(22:6(4Z,7Z,10Z,13Z,16Z,19Z)/22:6(4Z,7Z,10Z,13Z,16Z,19Z)) → 1-22:6(4Z,7Z,10Z,13Z,16Z,19Z)-2-lysophosphatidylcholine + Triacylglycerol (20:5(5Z,8Z,11Z,14Z,17Z)/20:5(5Z,8Z,11Z,14Z,17Z)/22:6(4Z,7Z,10Z,13Z,16Z,19Z))  (cytosol)
   Genes: PHATRDRAFT_49702

869. Phospholipid: diacylglycerol acyltransferase (20:5(5Z,8Z,11Z,14Z,17Z)/20:5(5Z,8Z,11Z,14Z,17Z)/22:6(4Z,7Z,10Z,13Z,16Z,19Z))
   1,2-Diacyl-sn-glycerol(20:5(5Z,8Z,11Z,14Z,17Z)/20:5(5Z,8Z,11Z,14Z,17Z)) + Phosphatidylcholine(18:2(9Z,12Z)/22:6(4Z,7Z,10Z,13Z,16Z,19Z)) → 1-18:2(9Z,12Z)-2-lysophosphatidylcholine + Triacylglycerol (20:5(5Z,8Z,11Z,14Z,17Z)/20:5(5Z,8Z,11Z,14Z,17Z)/22:6(4Z,7Z,10Z,13Z,16Z,19Z))  (cytosol)
   Genes: PHATRDRAFT_49702

870. Phospholipid: diacylglycerol acyltransferase (20:5(5Z,8Z,11Z,14Z,17Z)/20:5(5Z,8Z,11Z,14Z,17Z)/22:6(4Z,7Z,10Z,13Z,16Z,19Z))
   1,2-Diacyl-sn-glycerol(20:5(5Z,8Z,11Z,14Z,17Z)/20:5(5Z,8Z,11Z,14Z,17Z)) + Phosphatidylethanolamine(14:0/22:6(4Z,7Z,10Z,13Z,16Z,19Z)) → 1-Acyl-sn-glycero-3-phosphoethanolamine (n-C14:0) + Triacylglycerol (20:5(5Z,8Z,11Z,14Z,17Z)/20:5(5Z,8Z,11Z,14Z,17Z)/22:6(4Z,7Z,10Z,13Z,16Z,19Z))  (cytosol)
   Genes: PHATRDRAFT_49702

871. Phospholipid: diacylglycerol acyltransferase (20:5(5Z,8Z,11Z,14Z,17Z)/20:5(5Z,8Z,11Z,14Z,17Z)/22:6(4Z,7Z,10Z,13Z,16Z,19Z))
   1,2-Diacyl-sn-glycerol(20:5(5Z,8Z,11Z,14Z,17Z)/20:5(5Z,8Z,11Z,14Z,17Z)) + Phosphatidylethanolamine(16:0/22:6(4Z,7Z,10Z,13Z,16Z,19Z)) → 1-Acyl-sn-glycero-3-phosphoethanolamine (n-C16:0) + Triacylglycerol (20:5(5Z,8Z,11Z,14Z,17Z)/20:5(5Z,8Z,11Z,14Z,17Z)/22:6(4Z,7Z,10Z,13Z,16Z,19Z))  (cytosol)
   Genes: PHATRDRAFT_49702

872. Phospholipid: diacylglycerol acyltransferase (20:5(5Z,8Z,11Z,14Z,17Z)/20:5(5Z,8Z,11Z,14Z,17Z)/22:6(4Z,7Z,10Z,13Z,16Z,19Z))
   1,2-Diacyl-sn-glycerol(20:5(5Z,8Z,11Z,14Z,17Z)/20:5(5Z,8Z,11Z,14Z,17Z)) + Phosphatidylethanolamine(16:1(9Z)/22:6(4Z,7Z,10Z,13Z,16Z,19Z)) → 1-Acyl-sn-glycero-3-phosphoethanolamine (n-C16:1) + Triacylglycerol (20:5(5Z,8Z,11Z,14Z,17Z)/20:5(5Z,8Z,11Z,14Z,17Z)/22:6(4Z,7Z,10Z,13Z,16Z,19Z))  (cytosol)
   Genes: PHATRDRAFT_49702

873. Phospholipid: diacylglycerol acyltransferase (20:5(5Z,8Z,11Z,14Z,17Z)/20:5(5Z,8Z,11Z,14Z,17Z)/22:6(4Z,7Z,10Z,13Z,16Z,19Z))
   1,2-Diacyl-sn-glycerol(20:5(5Z,8Z,11Z,14Z,17Z)/20:5(5Z,8Z,11Z,14Z,17Z)) + Phosphatidylethanolamine(18:0/22:6(4Z,7Z,10Z,13Z,16Z,19Z)) → 1-Acyl-sn-glycero-3-phosphoethanolamine (n-C18:0) + Triacylglycerol (20:5(5Z,8Z,11Z,14Z,17Z)/20:5(5Z,8Z,11Z,14Z,17Z)/22:6(4Z,7Z,10Z,13Z,16Z,19Z))  (cytosol)
   Genes: PHATRDRAFT_49702

874. Phospholipid: diacylglycerol acyltransferase (20:5(5Z,8Z,11Z,14Z,17Z)/20:5(5Z,8Z,11Z,14Z,17Z)/22:6(4Z,7Z,10Z,13Z,16Z,19Z))
   1,2-Diacyl-sn-glycerol(20:5(5Z,8Z,11Z,14Z,17Z)/20:5(5Z,8Z,11Z,14Z,17Z)) + Phosphatidylethanolamine(18:1(9Z)/22:6(4Z,7Z,10Z,13Z,16Z,19Z)) → 1-Acyl-sn-glycero-3-phosphoethanolamine (n-C18:1) + Triacylglycerol (20:5(5Z,8Z,11Z,14Z,17Z)/20:5(5Z,8Z,11Z,14Z,17Z)/22:6(4Z,7Z,10Z,13Z,16Z,19Z))  (cytosol)
   Genes: PHATRDRAFT_49702

875. Phospholipid: diacylglycerol acyltransferase (20:5(5Z,8Z,11Z,14Z,17Z)/20:5(5Z,8Z,11Z,14Z,17Z)/22:6(4Z,7Z,10Z,13Z,16Z,19Z))
   1,2-Diacyl-sn-glycerol(20:5(5Z,8Z,11Z,14Z,17Z)/20:5(5Z,8Z,11Z,14Z,17Z)) + Phosphatidylethanolamine(20:5(5Z,8Z,11Z,14Z,17Z)/22:6(4Z,7Z,10Z,13Z,16Z,19Z)) → 1-20:5(5Z,8Z,11Z,14Z,17Z)-2-lysophosphatidylethanolamine + Triacylglycerol (20:5(5Z,8Z,11Z,14Z,17Z)/20:5(5Z,8Z,11Z,14Z,17Z)/22:6(4Z,7Z,10Z,13Z,16Z,19Z))  (cytosol)
   Genes: PHATRDRAFT_49702

876. Phospholipid: diacylglycerol acyltransferase (20:5(5Z,8Z,11Z,14Z,17Z)/20:5(5Z,8Z,11Z,14Z,17Z)/22:6(4Z,7Z,10Z,13Z,16Z,19Z))
   1,2-Diacyl-sn-glycerol(20:5(5Z,8Z,11Z,14Z,17Z)/20:5(5Z,8Z,11Z,14Z,17Z)) + Phosphatidylethanolamine(22:6(4Z,7Z,10Z,13Z,16Z,19Z)/22:6(4Z,7Z,10Z,13Z,16Z,19Z)) → 1-22:6(4Z,7Z,10Z,13Z,16Z,19Z)-2-lysophosphatidylethanolamine + Triacylglycerol (20:5(5Z,8Z,11Z,14Z,17Z)/20:5(5Z,8Z,11Z,14Z,17Z)/22:6(4Z,7Z,10Z,13Z,16Z,19Z))  (cytosol)
   Genes: PHATRDRAFT_49702

877. Phospholipid: diacylglycerol acyltransferase (20:5(5Z,8Z,11Z,14Z,17Z)/20:5(5Z,8Z,11Z,14Z,17Z)/22:6(4Z,7Z,10Z,13Z,16Z,19Z))
   1,2-Diacyl-sn-glycerol(20:5(5Z,8Z,11Z,14Z,17Z)/20:5(5Z,8Z,11Z,14Z,17Z)) + Phosphatidylethanolamine(18:2(9Z,12Z)/22:6(4Z,7Z,10Z,13Z,16Z,19Z)) → 1-18:2(9Z,12Z)-2-lysophosphatidylethanolamine + Triacylglycerol (20:5(5Z,8Z,11Z,14Z,17Z)/20:5(5Z,8Z,11Z,14Z,17Z)/22:6(4Z,7Z,10Z,13Z,16Z,19Z))  (cytosol)
   Genes: PHATRDRAFT_49702

878. Phospholipid: diacylglycerol acyltransferase (14:0/20:5(5Z,8Z,11Z,14Z,17Z)/20:5(5Z,8Z,11Z,14Z,17Z))
   1,2-Diacyl-sn-glycerol(14:0/20:5(5Z,8Z,11Z,14Z,17Z)) + Phosphatidylcholine(14:0/20:5(5Z,8Z,11Z,14Z,17Z)) → 1-14:0-2-lysophosphatidylcholine + Triacylglycerol (14:0/20:5(5Z,8Z,11Z,14Z,17Z)/20:5(5Z,8Z,11Z,14Z,17Z))  (cytosol)
   Genes: PHATRDRAFT_49702

879. Phospholipid: diacylglycerol acyltransferase (14:0/20:5(5Z,8Z,11Z,14Z,17Z)/20:5(5Z,8Z,11Z,14Z,17Z))
   1,2-Diacyl-sn-glycerol(14:0/20:5(5Z,8Z,11Z,14Z,17Z)) + Phosphatidylcholine(16:0/20:5(5Z,8Z,11Z,14Z,17Z)) → 1-16:0-2-lysophosphatidylcholine + Triacylglycerol (14:0/20:5(5Z,8Z,11Z,14Z,17Z)/20:5(5Z,8Z,11Z,14Z,17Z))  (cytosol)
   Genes: PHATRDRAFT_49702

880. Phospholipid: diacylglycerol acyltransferase (14:0/20:5(5Z,8Z,11Z,14Z,17Z)/20:5(5Z,8Z,11Z,14Z,17Z))
   1,2-Diacyl-sn-glycerol(14:0/20:5(5Z,8Z,11Z,14Z,17Z)) + Phosphatidylcholine(16:1(9Z)/20:5(5Z,8Z,11Z,14Z,17Z)) → 1-16:1(9Z)-2-lysophosphatidylcholine + Triacylglycerol (14:0/20:5(5Z,8Z,11Z,14Z,17Z)/20:5(5Z,8Z,11Z,14Z,17Z))  (cytosol)
   Genes: PHATRDRAFT_49702

881. Phospholipid: diacylglycerol acyltransferase (14:0/20:5(5Z,8Z,11Z,14Z,17Z)/20:5(5Z,8Z,11Z,14Z,17Z))
   1,2-Diacyl-sn-glycerol(14:0/20:5(5Z,8Z,11Z,14Z,17Z)) + Phosphatidylcholine(18:0/20:5(5Z,8Z,11Z,14Z,17Z)) → 1-18:0-2-lysophosphatidylcholine + Triacylglycerol (14:0/20:5(5Z,8Z,11Z,14Z,17Z)/20:5(5Z,8Z,11Z,14Z,17Z))  (cytosol)
   Genes: PHATRDRAFT_49702

882. Phospholipid: diacylglycerol acyltransferase (14:0/20:5(5Z,8Z,11Z,14Z,17Z)/20:5(5Z,8Z,11Z,14Z,17Z))
   1,2-Diacyl-sn-glycerol(14:0/20:5(5Z,8Z,11Z,14Z,17Z)) + Phosphatidylcholine(18:1(9Z)/20:5(5Z,8Z,11Z,14Z,17Z)) → 1-18:1(9Z)-2-lysophosphatidylcholine + Triacylglycerol (14:0/20:5(5Z,8Z,11Z,14Z,17Z)/20:5(5Z,8Z,11Z,14Z,17Z))  (cytosol)
   Genes: PHATRDRAFT_49702

883. Phospholipid: diacylglycerol acyltransferase (14:0/20:5(5Z,8Z,11Z,14Z,17Z)/20:5(5Z,8Z,11Z,14Z,17Z))
   1,2-Diacyl-sn-glycerol(14:0/20:5(5Z,8Z,11Z,14Z,17Z)) + Phosphatidylcholine(20:5(5Z,8Z,11Z,14Z,17Z)/20:5(5Z,8Z,11Z,14Z,17Z)) → 1-20:5(5Z,8Z,11Z,14Z,17Z)-2-lysophosphatidylcholine + Triacylglycerol (14:0/20:5(5Z,8Z,11Z,14Z,17Z)/20:5(5Z,8Z,11Z,14Z,17Z))  (cytosol)
   Genes: PHATRDRAFT_49702

884. Phospholipid: diacylglycerol acyltransferase (14:0/20:5(5Z,8Z,11Z,14Z,17Z)/20:5(5Z,8Z,11Z,14Z,17Z))
   1,2-Diacyl-sn-glycerol(14:0/20:5(5Z,8Z,11Z,14Z,17Z)) + Phosphatidylcholine(22:6(4Z,7Z,10Z,13Z,16Z,19Z)/20:5(5Z,8Z,11Z,14Z,17Z)) → 1-22:6(4Z,7Z,10Z,13Z,16Z,19Z)-2-lysophosphatidylcholine + Triacylglycerol (14:0/20:5(5Z,8Z,11Z,14Z,17Z)/20:5(5Z,8Z,11Z,14Z,17Z))  (cytosol)
   Genes: PHATRDRAFT_49702

885. Phospholipid: diacylglycerol acyltransferase (14:0/20:5(5Z,8Z,11Z,14Z,17Z)/20:5(5Z,8Z,11Z,14Z,17Z))
   1,2-Diacyl-sn-glycerol(14:0/20:5(5Z,8Z,11Z,14Z,17Z)) + Phosphatidylcholine(18:2(9Z,12Z)/20:5(5Z,8Z,11Z,14Z,17Z)) → 1-18:2(9Z,12Z)-2-lysophosphatidylcholine + Triacylglycerol (14:0/20:5(5Z,8Z,11Z,14Z,17Z)/20:5(5Z,8Z,11Z,14Z,17Z))  (cytosol)
   Genes: PHATRDRAFT_49702

886. Phospholipid: diacylglycerol acyltransferase (14:0/20:5(5Z,8Z,11Z,14Z,17Z)/20:5(5Z,8Z,11Z,14Z,17Z))
   1,2-Diacyl-sn-glycerol(14:0/20:5(5Z,8Z,11Z,14Z,17Z)) + Phosphatidylethanolamine(14:0/20:5(5Z,8Z,11Z,14Z,17Z)) → 1-Acyl-sn-glycero-3-phosphoethanolamine (n-C14:0) + Triacylglycerol (14:0/20:5(5Z,8Z,11Z,14Z,17Z)/20:5(5Z,8Z,11Z,14Z,17Z))  (cytosol)
   Genes: PHATRDRAFT_49702

887. Phospholipid: diacylglycerol acyltransferase (14:0/20:5(5Z,8Z,11Z,14Z,17Z)/20:5(5Z,8Z,11Z,14Z,17Z))
   1,2-Diacyl-sn-glycerol(14:0/20:5(5Z,8Z,11Z,14Z,17Z)) + Phosphatidylethanolamine(16:0/20:5(5Z,8Z,11Z,14Z,17Z)) → 1-Acyl-sn-glycero-3-phosphoethanolamine (n-C16:0) + Triacylglycerol (14:0/20:5(5Z,8Z,11Z,14Z,17Z)/20:5(5Z,8Z,11Z,14Z,17Z))  (cytosol)
   Genes: PHATRDRAFT_49702

888. Phospholipid: diacylglycerol acyltransferase (14:0/20:5(5Z,8Z,11Z,14Z,17Z)/20:5(5Z,8Z,11Z,14Z,17Z))
   1,2-Diacyl-sn-glycerol(14:0/20:5(5Z,8Z,11Z,14Z,17Z)) + Phosphatidylethanolamine(16:1(9Z)/20:5(5Z,8Z,11Z,14Z,17Z)) → 1-Acyl-sn-glycero-3-phosphoethanolamine (n-C16:1) + Triacylglycerol (14:0/20:5(5Z,8Z,11Z,14Z,17Z)/20:5(5Z,8Z,11Z,14Z,17Z))  (cytosol)
   Genes: PHATRDRAFT_49702

889. Phospholipid: diacylglycerol acyltransferase (14:0/20:5(5Z,8Z,11Z,14Z,17Z)/20:5(5Z,8Z,11Z,14Z,17Z))
   1,2-Diacyl-sn-glycerol(14:0/20:5(5Z,8Z,11Z,14Z,17Z)) + Phosphatidylethanolamine(18:0/20:5(5Z,8Z,11Z,14Z,17Z)) → 1-Acyl-sn-glycero-3-phosphoethanolamine (n-C18:0) + Triacylglycerol (14:0/20:5(5Z,8Z,11Z,14Z,17Z)/20:5(5Z,8Z,11Z,14Z,17Z))  (cytosol)
   Genes: PHATRDRAFT_49702

890. Phospholipid: diacylglycerol acyltransferase (14:0/20:5(5Z,8Z,11Z,14Z,17Z)/20:5(5Z,8Z,11Z,14Z,17Z))
   1,2-Diacyl-sn-glycerol(14:0/20:5(5Z,8Z,11Z,14Z,17Z)) + Phosphatidylethanolamine(18:1(9Z)/20:5(5Z,8Z,11Z,14Z,17Z)) → 1-Acyl-sn-glycero-3-phosphoethanolamine (n-C18:1) + Triacylglycerol (14:0/20:5(5Z,8Z,11Z,14Z,17Z)/20:5(5Z,8Z,11Z,14Z,17Z))  (cytosol)
   Genes: PHATRDRAFT_49702

891. Phospholipid: diacylglycerol acyltransferase (14:0/20:5(5Z,8Z,11Z,14Z,17Z)/20:5(5Z,8Z,11Z,14Z,17Z))
   1,2-Diacyl-sn-glycerol(14:0/20:5(5Z,8Z,11Z,14Z,17Z)) + Phosphatidylethanolamine(20:5(5Z,8Z,11Z,14Z,17Z)/20:5(5Z,8Z,11Z,14Z,17Z)) → 1-20:5(5Z,8Z,11Z,14Z,17Z)-2-lysophosphatidylethanolamine + Triacylglycerol (14:0/20:5(5Z,8Z,11Z,14Z,17Z)/20:5(5Z,8Z,11Z,14Z,17Z))  (cytosol)
   Genes: PHATRDRAFT_49702

892. Phospholipid: diacylglycerol acyltransferase (14:0/20:5(5Z,8Z,11Z,14Z,17Z)/20:5(5Z,8Z,11Z,14Z,17Z))
   1,2-Diacyl-sn-glycerol(14:0/20:5(5Z,8Z,11Z,14Z,17Z)) + Phosphatidylethanolamine(22:6(4Z,7Z,10Z,13Z,16Z,19Z)/20:5(5Z,8Z,11Z,14Z,17Z)) → 1-22:6(4Z,7Z,10Z,13Z,16Z,19Z)-2-lysophosphatidylethanolamine + Triacylglycerol (14:0/20:5(5Z,8Z,11Z,14Z,17Z)/20:5(5Z,8Z,11Z,14Z,17Z))  (cytosol)
   Genes: PHATRDRAFT_49702

893. Phospholipid: diacylglycerol acyltransferase (14:0/20:5(5Z,8Z,11Z,14Z,17Z)/20:5(5Z,8Z,11Z,14Z,17Z))
   1,2-Diacyl-sn-glycerol(14:0/20:5(5Z,8Z,11Z,14Z,17Z)) + Phosphatidylethanolamine(18:2(9Z,12Z)/20:5(5Z,8Z,11Z,14Z,17Z)) → 1-18:2(9Z,12Z)-2-lysophosphatidylethanolamine + Triacylglycerol (14:0/20:5(5Z,8Z,11Z,14Z,17Z)/20:5(5Z,8Z,11Z,14Z,17Z))  (cytosol)
   Genes: PHATRDRAFT_49702

894. Phospholipid: diacylglycerol acyltransferase (18:1(9Z)/20:5(5Z,8Z,11Z,14Z,17Z)/20:5(5Z,8Z,11Z,14Z,17Z))
   1,2-Diacyl-sn-glycerol(18:1(9Z)/20:5(5Z,8Z,11Z,14Z,17Z)) + Phosphatidylcholine(14:0/20:5(5Z,8Z,11Z,14Z,17Z)) → 1-14:0-2-lysophosphatidylcholine + Triacylglycerol (18:1(9Z)/20:5(5Z,8Z,11Z,14Z,17Z)/20:5(5Z,8Z,11Z,14Z,17Z))  (cytosol)
   Genes: PHATRDRAFT_49702

895. Phospholipid: diacylglycerol acyltransferase (18:1(9Z)/20:5(5Z,8Z,11Z,14Z,17Z)/20:5(5Z,8Z,11Z,14Z,17Z))
   1,2-Diacyl-sn-glycerol(18:1(9Z)/20:5(5Z,8Z,11Z,14Z,17Z)) + Phosphatidylcholine(16:0/20:5(5Z,8Z,11Z,14Z,17Z)) → 1-16:0-2-lysophosphatidylcholine + Triacylglycerol (18:1(9Z)/20:5(5Z,8Z,11Z,14Z,17Z)/20:5(5Z,8Z,11Z,14Z,17Z))  (cytosol)
   Genes: PHATRDRAFT_49702

896. Phospholipid: diacylglycerol acyltransferase (18:1(9Z)/20:5(5Z,8Z,11Z,14Z,17Z)/20:5(5Z,8Z,11Z,14Z,17Z))
   1,2-Diacyl-sn-glycerol(18:1(9Z)/20:5(5Z,8Z,11Z,14Z,17Z)) + Phosphatidylcholine(16:1(9Z)/20:5(5Z,8Z,11Z,14Z,17Z)) → 1-16:1(9Z)-2-lysophosphatidylcholine + Triacylglycerol (18:1(9Z)/20:5(5Z,8Z,11Z,14Z,17Z)/20:5(5Z,8Z,11Z,14Z,17Z))  (cytosol)
   Genes: PHATRDRAFT_49702

897. Phospholipid: diacylglycerol acyltransferase (18:1(9Z)/20:5(5Z,8Z,11Z,14Z,17Z)/20:5(5Z,8Z,11Z,14Z,17Z))
   1,2-Diacyl-sn-glycerol(18:1(9Z)/20:5(5Z,8Z,11Z,14Z,17Z)) + Phosphatidylcholine(18:0/20:5(5Z,8Z,11Z,14Z,17Z)) → 1-18:0-2-lysophosphatidylcholine + Triacylglycerol (18:1(9Z)/20:5(5Z,8Z,11Z,14Z,17Z)/20:5(5Z,8Z,11Z,14Z,17Z))  (cytosol)
   Genes: PHATRDRAFT_49702

898. Phospholipid: diacylglycerol acyltransferase (18:1(9Z)/20:5(5Z,8Z,11Z,14Z,17Z)/20:5(5Z,8Z,11Z,14Z,17Z))
   1,2-Diacyl-sn-glycerol(18:1(9Z)/20:5(5Z,8Z,11Z,14Z,17Z)) + Phosphatidylcholine(18:1(9Z)/20:5(5Z,8Z,11Z,14Z,17Z)) → 1-18:1(9Z)-2-lysophosphatidylcholine + Triacylglycerol (18:1(9Z)/20:5(5Z,8Z,11Z,14Z,17Z)/20:5(5Z,8Z,11Z,14Z,17Z))  (cytosol)
   Genes: PHATRDRAFT_49702

899. Phospholipid: diacylglycerol acyltransferase (18:1(9Z)/20:5(5Z,8Z,11Z,14Z,17Z)/20:5(5Z,8Z,11Z,14Z,17Z))
   1,2-Diacyl-sn-glycerol(18:1(9Z)/20:5(5Z,8Z,11Z,14Z,17Z)) + Phosphatidylcholine(20:5(5Z,8Z,11Z,14Z,17Z)/20:5(5Z,8Z,11Z,14Z,17Z)) → 1-20:5(5Z,8Z,11Z,14Z,17Z)-2-lysophosphatidylcholine + Triacylglycerol (18:1(9Z)/20:5(5Z,8Z,11Z,14Z,17Z)/20:5(5Z,8Z,11Z,14Z,17Z))  (cytosol)
   Genes: PHATRDRAFT_49702

900. Phospholipid: diacylglycerol acyltransferase (18:1(9Z)/20:5(5Z,8Z,11Z,14Z,17Z)/20:5(5Z,8Z,11Z,14Z,17Z))
   1,2-Diacyl-sn-glycerol(18:1(9Z)/20:5(5Z,8Z,11Z,14Z,17Z)) + Phosphatidylcholine(22:6(4Z,7Z,10Z,13Z,16Z,19Z)/20:5(5Z,8Z,11Z,14Z,17Z)) → 1-22:6(4Z,7Z,10Z,13Z,16Z,19Z)-2-lysophosphatidylcholine + Triacylglycerol (18:1(9Z)/20:5(5Z,8Z,11Z,14Z,17Z)/20:5(5Z,8Z,11Z,14Z,17Z))  (cytosol)
   Genes: PHATRDRAFT_49702

901. Phospholipid: diacylglycerol acyltransferase (18:1(9Z)/20:5(5Z,8Z,11Z,14Z,17Z)/20:5(5Z,8Z,11Z,14Z,17Z))
   1,2-Diacyl-sn-glycerol(18:1(9Z)/20:5(5Z,8Z,11Z,14Z,17Z)) + Phosphatidylcholine(18:2(9Z,12Z)/20:5(5Z,8Z,11Z,14Z,17Z)) → 1-18:2(9Z,12Z)-2-lysophosphatidylcholine + Triacylglycerol (18:1(9Z)/20:5(5Z,8Z,11Z,14Z,17Z)/20:5(5Z,8Z,11Z,14Z,17Z))  (cytosol)
   Genes: PHATRDRAFT_49702

902. Phospholipid: diacylglycerol acyltransferase (18:1(9Z)/20:5(5Z,8Z,11Z,14Z,17Z)/20:5(5Z,8Z,11Z,14Z,17Z))
   1,2-Diacyl-sn-glycerol(18:1(9Z)/20:5(5Z,8Z,11Z,14Z,17Z)) + Phosphatidylethanolamine(14:0/20:5(5Z,8Z,11Z,14Z,17Z)) → 1-Acyl-sn-glycero-3-phosphoethanolamine (n-C14:0) + Triacylglycerol (18:1(9Z)/20:5(5Z,8Z,11Z,14Z,17Z)/20:5(5Z,8Z,11Z,14Z,17Z))  (cytosol)
   Genes: PHATRDRAFT_49702

903. Phospholipid: diacylglycerol acyltransferase (18:1(9Z)/20:5(5Z,8Z,11Z,14Z,17Z)/20:5(5Z,8Z,11Z,14Z,17Z))
   1,2-Diacyl-sn-glycerol(18:1(9Z)/20:5(5Z,8Z,11Z,14Z,17Z)) + Phosphatidylethanolamine(16:0/20:5(5Z,8Z,11Z,14Z,17Z)) → 1-Acyl-sn-glycero-3-phosphoethanolamine (n-C16:0) + Triacylglycerol (18:1(9Z)/20:5(5Z,8Z,11Z,14Z,17Z)/20:5(5Z,8Z,11Z,14Z,17Z))  (cytosol)
   Genes: PHATRDRAFT_49702

904. Phospholipid: diacylglycerol acyltransferase (18:1(9Z)/20:5(5Z,8Z,11Z,14Z,17Z)/20:5(5Z,8Z,11Z,14Z,17Z))
   1,2-Diacyl-sn-glycerol(18:1(9Z)/20:5(5Z,8Z,11Z,14Z,17Z)) + Phosphatidylethanolamine(16:1(9Z)/20:5(5Z,8Z,11Z,14Z,17Z)) → 1-Acyl-sn-glycero-3-phosphoethanolamine (n-C16:1) + Triacylglycerol (18:1(9Z)/20:5(5Z,8Z,11Z,14Z,17Z)/20:5(5Z,8Z,11Z,14Z,17Z))  (cytosol)
   Genes: PHATRDRAFT_49702

905. Phospholipid: diacylglycerol acyltransferase (18:1(9Z)/20:5(5Z,8Z,11Z,14Z,17Z)/20:5(5Z,8Z,11Z,14Z,17Z))
   1,2-Diacyl-sn-glycerol(18:1(9Z)/20:5(5Z,8Z,11Z,14Z,17Z)) + Phosphatidylethanolamine(18:0/20:5(5Z,8Z,11Z,14Z,17Z)) → 1-Acyl-sn-glycero-3-phosphoethanolamine (n-C18:0) + Triacylglycerol (18:1(9Z)/20:5(5Z,8Z,11Z,14Z,17Z)/20:5(5Z,8Z,11Z,14Z,17Z))  (cytosol)
   Genes: PHATRDRAFT_49702

906. Phospholipid: diacylglycerol acyltransferase (18:1(9Z)/20:5(5Z,8Z,11Z,14Z,17Z)/20:5(5Z,8Z,11Z,14Z,17Z))
   1,2-Diacyl-sn-glycerol(18:1(9Z)/20:5(5Z,8Z,11Z,14Z,17Z)) + Phosphatidylethanolamine(18:1(9Z)/20:5(5Z,8Z,11Z,14Z,17Z)) → 1-Acyl-sn-glycero-3-phosphoethanolamine (n-C18:1) + Triacylglycerol (18:1(9Z)/20:5(5Z,8Z,11Z,14Z,17Z)/20:5(5Z,8Z,11Z,14Z,17Z))  (cytosol)
   Genes: PHATRDRAFT_49702

907. Phospholipid: diacylglycerol acyltransferase (18:1(9Z)/20:5(5Z,8Z,11Z,14Z,17Z)/20:5(5Z,8Z,11Z,14Z,17Z))
   1,2-Diacyl-sn-glycerol(18:1(9Z)/20:5(5Z,8Z,11Z,14Z,17Z)) + Phosphatidylethanolamine(20:5(5Z,8Z,11Z,14Z,17Z)/20:5(5Z,8Z,11Z,14Z,17Z)) → 1-20:5(5Z,8Z,11Z,14Z,17Z)-2-lysophosphatidylethanolamine + Triacylglycerol (18:1(9Z)/20:5(5Z,8Z,11Z,14Z,17Z)/20:5(5Z,8Z,11Z,14Z,17Z))  (cytosol)
   Genes: PHATRDRAFT_49702

908. Phospholipid: diacylglycerol acyltransferase (18:1(9Z)/20:5(5Z,8Z,11Z,14Z,17Z)/20:5(5Z,8Z,11Z,14Z,17Z))
   1,2-Diacyl-sn-glycerol(18:1(9Z)/20:5(5Z,8Z,11Z,14Z,17Z)) + Phosphatidylethanolamine(22:6(4Z,7Z,10Z,13Z,16Z,19Z)/20:5(5Z,8Z,11Z,14Z,17Z)) → 1-22:6(4Z,7Z,10Z,13Z,16Z,19Z)-2-lysophosphatidylethanolamine + Triacylglycerol (18:1(9Z)/20:5(5Z,8Z,11Z,14Z,17Z)/20:5(5Z,8Z,11Z,14Z,17Z))  (cytosol)
   Genes: PHATRDRAFT_49702

909. Phospholipid: diacylglycerol acyltransferase (18:1(9Z)/20:5(5Z,8Z,11Z,14Z,17Z)/20:5(5Z,8Z,11Z,14Z,17Z))
   1,2-Diacyl-sn-glycerol(18:1(9Z)/20:5(5Z,8Z,11Z,14Z,17Z)) + Phosphatidylethanolamine(18:2(9Z,12Z)/20:5(5Z,8Z,11Z,14Z,17Z)) → 1-18:2(9Z,12Z)-2-lysophosphatidylethanolamine + Triacylglycerol (18:1(9Z)/20:5(5Z,8Z,11Z,14Z,17Z)/20:5(5Z,8Z,11Z,14Z,17Z))  (cytosol)
   Genes: PHATRDRAFT_49702

910. Phospholipid: diacylglycerol acyltransferase (16:1(9Z)/20:5(5Z,8Z,11Z,14Z,17Z)/16:0)
   1,2-Diacyl-sn-glycerol(16:1(9Z)/20:5(5Z,8Z,11Z,14Z,17Z)) + Phosphatidylcholine(14:0/16:0) → 1-14:0-2-lysophosphatidylcholine + Triacylglycerol (16:1(9Z)/20:5(5Z,8Z,11Z,14Z,17Z)/16:0)  (cytosol)
   Genes: PHATRDRAFT_49702

911. Phospholipid: diacylglycerol acyltransferase (16:1(9Z)/20:5(5Z,8Z,11Z,14Z,17Z)/16:0)
   1,2-Diacyl-sn-glycerol(16:1(9Z)/20:5(5Z,8Z,11Z,14Z,17Z)) + Phosphatidylcholine(16:0/16:0) → 1-16:0-2-lysophosphatidylcholine + Triacylglycerol (16:1(9Z)/20:5(5Z,8Z,11Z,14Z,17Z)/16:0)  (cytosol)
   Genes: PHATRDRAFT_49702

912. Phospholipid: diacylglycerol acyltransferase (16:1(9Z)/20:5(5Z,8Z,11Z,14Z,17Z)/16:0)
   1,2-Diacyl-sn-glycerol(16:1(9Z)/20:5(5Z,8Z,11Z,14Z,17Z)) + Phosphatidylcholine(16:1(9Z)/16:0) → 1-16:1(9Z)-2-lysophosphatidylcholine + Triacylglycerol (16:1(9Z)/20:5(5Z,8Z,11Z,14Z,17Z)/16:0)  (cytosol)
   Genes: PHATRDRAFT_49702

913. Phospholipid: diacylglycerol acyltransferase (16:1(9Z)/20:5(5Z,8Z,11Z,14Z,17Z)/16:0)
   1,2-Diacyl-sn-glycerol(16:1(9Z)/20:5(5Z,8Z,11Z,14Z,17Z)) + Phosphatidylcholine(18:0/16:0) → 1-18:0-2-lysophosphatidylcholine + Triacylglycerol (16:1(9Z)/20:5(5Z,8Z,11Z,14Z,17Z)/16:0)  (cytosol)
   Genes: PHATRDRAFT_49702

914. Phospholipid: diacylglycerol acyltransferase (16:1(9Z)/20:5(5Z,8Z,11Z,14Z,17Z)/16:0)
   1,2-Diacyl-sn-glycerol(16:1(9Z)/20:5(5Z,8Z,11Z,14Z,17Z)) + Phosphatidylcholine(18:1(9Z)/16:0) → 1-18:1(9Z)-2-lysophosphatidylcholine + Triacylglycerol (16:1(9Z)/20:5(5Z,8Z,11Z,14Z,17Z)/16:0)  (cytosol)
   Genes: PHATRDRAFT_49702

915. Phospholipid: diacylglycerol acyltransferase (16:1(9Z)/20:5(5Z,8Z,11Z,14Z,17Z)/16:0)
   1,2-Diacyl-sn-glycerol(16:1(9Z)/20:5(5Z,8Z,11Z,14Z,17Z)) + Phosphatidylcholine(20:5(5Z,8Z,11Z,14Z,17Z)/16:0) → 1-20:5(5Z,8Z,11Z,14Z,17Z)-2-lysophosphatidylcholine + Triacylglycerol (16:1(9Z)/20:5(5Z,8Z,11Z,14Z,17Z)/16:0)  (cytosol)
   Genes: PHATRDRAFT_49702

916. Phospholipid: diacylglycerol acyltransferase (16:1(9Z)/20:5(5Z,8Z,11Z,14Z,17Z)/16:0)
   1,2-Diacyl-sn-glycerol(16:1(9Z)/20:5(5Z,8Z,11Z,14Z,17Z)) + Phosphatidylcholine(22:6(4Z,7Z,10Z,13Z,16Z,19Z)/16:0) → 1-22:6(4Z,7Z,10Z,13Z,16Z,19Z)-2-lysophosphatidylcholine + Triacylglycerol (16:1(9Z)/20:5(5Z,8Z,11Z,14Z,17Z)/16:0)  (cytosol)
   Genes: PHATRDRAFT_49702

917. Phospholipid: diacylglycerol acyltransferase (16:1(9Z)/20:5(5Z,8Z,11Z,14Z,17Z)/16:0)
   1,2-Diacyl-sn-glycerol(16:1(9Z)/20:5(5Z,8Z,11Z,14Z,17Z)) + Phosphatidylcholine(18:2(9Z,12Z)/16:0) → 1-18:2(9Z,12Z)-2-lysophosphatidylcholine + Triacylglycerol (16:1(9Z)/20:5(5Z,8Z,11Z,14Z,17Z)/16:0)  (cytosol)
   Genes: PHATRDRAFT_49702

918. Phospholipid: diacylglycerol acyltransferase (16:1(9Z)/20:5(5Z,8Z,11Z,14Z,17Z)/16:0)
   1,2-Diacyl-sn-glycerol(16:1(9Z)/20:5(5Z,8Z,11Z,14Z,17Z)) + Phosphatidylethanolamine(14:0/16:0) → 1-Acyl-sn-glycero-3-phosphoethanolamine (n-C14:0) + Triacylglycerol (16:1(9Z)/20:5(5Z,8Z,11Z,14Z,17Z)/16:0)  (cytosol)
   Genes: PHATRDRAFT_49702

919. Phospholipid: diacylglycerol acyltransferase (16:1(9Z)/20:5(5Z,8Z,11Z,14Z,17Z)/16:0)
   1,2-Diacyl-sn-glycerol(16:1(9Z)/20:5(5Z,8Z,11Z,14Z,17Z)) + Phosphatidylethanolamine (dihexadecanoyl, n-C16:0) → 1-Acyl-sn-glycero-3-phosphoethanolamine (n-C16:0) + Triacylglycerol (16:1(9Z)/20:5(5Z,8Z,11Z,14Z,17Z)/16:0)  (cytosol)
   Genes: PHATRDRAFT_49702

920. Phospholipid: diacylglycerol acyltransferase (16:1(9Z)/20:5(5Z,8Z,11Z,14Z,17Z)/16:0)
   1,2-Diacyl-sn-glycerol(16:1(9Z)/20:5(5Z,8Z,11Z,14Z,17Z)) + Phosphatidylethanolamine(16:1(9Z)/16:0) → 1-Acyl-sn-glycero-3-phosphoethanolamine (n-C16:1) + Triacylglycerol (16:1(9Z)/20:5(5Z,8Z,11Z,14Z,17Z)/16:0)  (cytosol)
   Genes: PHATRDRAFT_49702

921. Phospholipid: diacylglycerol acyltransferase (16:1(9Z)/20:5(5Z,8Z,11Z,14Z,17Z)/16:0)
   1,2-Diacyl-sn-glycerol(16:1(9Z)/20:5(5Z,8Z,11Z,14Z,17Z)) + Phosphatidylethanolamine(18:0/16:0) → 1-Acyl-sn-glycero-3-phosphoethanolamine (n-C18:0) + Triacylglycerol (16:1(9Z)/20:5(5Z,8Z,11Z,14Z,17Z)/16:0)  (cytosol)
   Genes: PHATRDRAFT_49702

922. Phospholipid: diacylglycerol acyltransferase (16:1(9Z)/20:5(5Z,8Z,11Z,14Z,17Z)/16:0)
   1,2-Diacyl-sn-glycerol(16:1(9Z)/20:5(5Z,8Z,11Z,14Z,17Z)) + Phosphatidylethanolamine(18:1(9Z)/16:0) → 1-Acyl-sn-glycero-3-phosphoethanolamine (n-C18:1) + Triacylglycerol (16:1(9Z)/20:5(5Z,8Z,11Z,14Z,17Z)/16:0)  (cytosol)
   Genes: PHATRDRAFT_49702